AGORA2 Escherichia coli O104 H4 str 09 7901: Alanine and aspartate metabolism
Organism: Escherichia coli O104 H4 str 09 7901
12 reactions and 18 genes.

reaction | equation | compartment | EC | gene rule | PMID
Alanine Racemase | L-alanine <=> D-alanine | cytosol | 5.1.1.1 | 1048266.3.1786.peg or 1048266.3.5000.peg | -
D-alanine--D-alanine ligase (EC 6.3.2.4) | 2 D-alanine + ATP => ADP + D-Alanyl-D-alanine + proton + hydrogenphosphate | cytosol | 6.3.2.4 | - | -
D-Amino acid dehydrogenase | D-alanine + Flavin adenine dinucleotide oxidized + Water => Flavin adenine dinucleotide reduced + Ammonium + Pyruvate | cytosol | 1.4.99.1 | EUEG_RS16390 or WP_001266908.1 | -
N-Acetyl-L-Aspartate Amidohydrolase | N-acetyl-L-aspartate(2-) + Water => Acetate + L-aspartate | cytosol | 3.5.1.15 | EUEG_RS13165 | -
Argininosuccinate Synthase | L-aspartate + ATP + L-citrulline => AMP + N(omega)-(L-Arginino)succinate + proton + Diphosphate | cytosol | 6.3.4.5 | 1048266.3.4079_23.peg | -
Argininosuccinate Lyase | N(omega)-(L-Arginino)succinate <=> L-arginine + Fumarate | cytosol | 4.3.2.1 | 1048266.3.1746_25.peg or 1048266.3.4908_26.peg | -
Asparagine Synthase (Glutamine-Hydrolysing) | L-aspartate + ATP + L-glutamine + Water => AMP + L-asparagine + L-glutamate + proton + Diphosphate | cytosol | 6.3.5.4 | 1048266.3.1088_11.peg | -
L Aspartate ammonia ligase ADP forming | L-aspartate + ATP + Ammonium <=> ADP + L-asparagine + proton + hydrogenphosphate | cytosol | - | EUEG_RS06265 | -
L-Asparagine Amidohydrolase / Cyanoamino Acid Metabolism / Nitrogen Metabolism Ec:3.5.1.1 Ec:3.5.1.38 | L-asparagine + Water => L-aspartate + Ammonium | cytosol | 3.5.1.38 | 1048266.3.2441_16.peg or 1048266.3.3759_15.peg | -
asparagine synthetase | L-aspartate + ATP + Ammonium => AMP + L-asparagine + proton + Diphosphate | cytosol | 6.3.1.1 | 1048266.3.4694.peg | -
L-aspartase | L-aspartate => Fumarate + Ammonium | cytosol | 4.3.1.1 | EUEG_RS24160 or WP_000069437.1 | -
Aspartate Transaminase | 2-Oxoglutarate + L-aspartate <=> L-glutamate + Oxaloacetate | cytosol | 2.6.1.1 | 1048266.3.1404.peg or 1048266.3.2079.peg or 1048266.3.346.peg | -